One subsystem of Gut microbiome atlas model msp_0020, a genome-scale metabolic model of [Clostridium] clostridioforme 1 (metagenomic species pangenome msp_0020): 30 reactions.
The model file names no subsystems; reactions are grouped by the subsystem or pathway that their identifiers have in BiGG, VMH, KEGG or MetaCyc, so a group may be only a fragment of its pathway.

1. 2,5-dioxopentanoate:NADP+ 5-oxidoreductase, EC 1.2.1.26
   H2O + NADP + 2,5-Dioxopentanoate → NADPH + 2-Oxoglutarate + 2 H+  (cytosol)

2. UDPglucose:NAD+ oxidoreductase, EC 1.1.1.22
   H2O + 2 NAD + UDP-glucose → 2 NADH + 3 H+ + UDPglucuronate  (cytosol)

3. D-xylose:NAD+ 1-oxidoreductase, EC 1.1.1.175, 1.1.1.121
   NAD + Xylose ⇌ NADH + H+ + D-Xylonolactone  (cytosol)

4. D-xylose:NADP+ 1-oxidoreductase, EC 1.1.1.179
   NADP + Xylose ⇌ NADPH + H+ + D-Xylonolactone  (cytosol)

5. D-Xylose ketol-isomerase, EC 5.3.1.5
   Xylose ⇌ D-Lyxulose  (cytosol)

6. ATP:D-xylulose 5-phosphotransferase, EC 2.7.1.17
   ATP + D-Lyxulose → ADP + D-Xylulose5-phosphate  (cytosol)

7. L-ribulose-5-phosphate 4-epimerase, EC 5.1.3.4
   L-ribulose-5-phosphate ⇌ D-Xylulose5-phosphate  (cytosol)

8. Xylitol:NAD+ 2-oxidoreductase (D-xylulose-forming), EC 1.1.1.9
   NADH + H+ + D-Lyxulose → NAD + Xylitol  (cytosol)

9. D-Lyxose ketol-isomerase, EC 5.3.1.15
   D-Lyxulose ⇌ D-Lyxose  (cytosol)

10. ATP:D-ribulose 5-phosphotransferase, EC 2.7.1.16, 2.7.1.47
   ATP + D-Ribulose → ADP + D-Ribulose5-phosphate  (cytosol)

11. D-Altronate hydro-lyase, EC 4.2.1.7
   D-Altronate → H2O + 2-keto-3-deoxygluconate  (cytosol)

12. 2-Dehydro-3-deoxy-D-gluconate:NAD+ 5-oxidoreductase, EC 1.1.1.125, 1.1.1.127
   NADH + H+ + 2,5-Diketo-3-deoxy-D-gluconate → NAD + 2-keto-3-deoxygluconate  (cytosol)

13. L-Arabinose ketol-isomerase, EC 5.3.1.4
   L-Arabinose ⇌ L-Ribulose  (cytosol)

14. ATP:L-ribulose 5-phosphotransferase, EC 2.7.1.16
   ATP + L-Ribulose → ADP + L-ribulose-5-phosphate  (cytosol)

15. L-ribulose-5-phosphate 3-epimerase, EC 5.1.3.22, 5.-.-.-
   L-ribulose-5-phosphate ⇌ L-Xylulose 5-phosphate  (cytosol)

16. ATP:L-xylulose 5-phosphotransferase, EC 2.7.1.53
   ATP + L-Lyxulose → ADP + L-Xylulose 5-phosphate  (cytosol)

17. ATP:L-rhamnulose 1-phosphotransferase, EC 2.7.1.5
   ATP + L-Lyxulose ⇌ ADP + L-Xylulose 1-phosphate  (cytosol)

18. L-Xylulose 1-phosphate lactaldehyde-lyase, EC 4.1.2.19
   L-Xylulose 1-phosphate → Glycerone-phosphate + Glycolaldehyde  (cytosol)

19. D-Xylonate hydro-lyase, EC 4.2.1.82
   D-Xylonate → H2O + 2-Dehydro-3-deoxy-D-xylonate  (cytosol)

20. D-Mannonate:NAD+ 5-oxidoreductase, EC 1.1.1.57
   NAD + D-Mannonate ⇌ NADH + H+ + D-Fructuronate  (cytosol)

21. D-Glucuronate ketol-isomerase, EC 5.3.1.12
   Glucuronate ⇌ D-Fructuronate  (cytosol)

22. D-Altronate:NAD+ 3-oxidoreductase, EC 1.1.1.58
   NAD + D-Altronate ⇌ NADH + H+ + D-Tagaturonate  (cytosol)

23. D-Galacturonate ketol-isomerase, EC 5.3.1.12
   D-Galacturonate ⇌ D-Tagaturonate  (cytosol)

24. 3-Dehydro-L-gulonate:NAD+ 2-oxidoreductase, EC 1.1.1.130
   NADH + H+ + 2,3-Dioxo-L-gulonate → NAD + 3-Dehydro-L-gulonate  (cytosol)

25. ATP:3-dehydro-L-gulonate 6-phosphotransferase, EC 2.7.1.53
   ATP + 3-Dehydro-L-gulonate → ADP + 3-keto-L-gulonate-6-phosphate  (cytosol)

26. 3-Dehydro-L-gulonate:NADP+ 2-oxidoreductase, EC 1.1.1.130
   NADPH + H+ + 2,3-Dioxo-L-gulonate → NADP + 3-Dehydro-L-gulonate  (cytosol)

27. CTP:D-ribitol-5-phosphate cytidylyltransferase, EC 2.7.7.40
   CTP + Ribitol 5-phosphate ⇌ PPi + CDP-ribitol  (cytosol)

28. D-mannonate hydro-lyase, EC 4.2.1.8
   D-Mannonate → H2O + 2-keto-3-deoxygluconate  (cytosol)

29. rxn05122, EC 3.2.1.67
   H2O + Digalacturonate → 2 D-Galacturonate  (cytosol)

30. beta-D-Glucuronoside glucuronosohydrolase, EC 3.2.1.31
   H2O + Glucuronide → Alcohol + Glucuronate  (cytosol)

Subsystem: Pentose and glucuronate interconversions